Pathway: Bacterial secretion system - Lysinibacillus sp. RS11
KEGG pathway lyr03070
Organism: Lysinibacillus sp. RS11 (Prokaryotes > Bacteria > Bacilli > Lysinibacillus)
Genes are placed on KEGG's reference pathway by orthology. The organism may not use every step.
Only part of this genome's gene assignments is listed here.
Class: Environmental Information Processing > Membrane transport

Gram-negative bacteria secrete a wide range of proteins whose functions include biogenesis of organelles, such as pilli and flagella, nutrient acquisition, virulence, and efflux of drugs and other toxins. Six distinct secretion systems have been shown to mediate protein export through the inner and outer membranes of Gram-negative bacteria. These pathways are highly conserved throughout the Gram-negative bacterial species. In Gram-positive bacteria, secreted proteins are commonly translocated across the single membrane by the Sec pathway or the two-arginine (Tat) pathway.

Genes
secE (AB9L17_24420): preprotein translocase subunit SecE [K03073]
secG (AB9L17_20610): preprotein translocase subunit SecG [K03075]
secY (AB9L17_24215): preprotein translocase subunit SecY [K03076]
ftsY (AB9L17_05530): fused signal recognition particle receptor [K03110]
tatC (AB9L17_00930): sec-independent protein translocase protein TatC [K03118]
tatC (AB9L17_22445): sec-independent protein translocase protein TatC [K03118]
yajC (AB9L17_17565): preprotein translocase subunit YajC [K03210]
yidC (AB9L17_22785): YidC/Oxa1 family membrane protein insertase [K03217]
yidC (AB9L17_25080): YidC/Oxa1 family membrane protein insertase [K03217]
secDF (AB9L17_17545): SecD/SecF fusion protein [K12257]
